# Fatty acid metabolism - Halanaeroarchaeum sp. HSR-CO
KEGG pathway hahs01212
Organism: Halanaeroarchaeum sp. HSR-CO (Prokaryotes > Archaea > Methanobacteriota > Halanaeroarchaeum)
Projected from a reference pathway through KEGG orthologs, so not all of it need apply to this organism.
Class: Pathway map

beta-Oxidation (module M00087, partly present):
Step 1: Palmitoyl-CoA => trans-Hexadec-2-enoyl-CoA. Palmitoyl-CoA + FAD <=> trans-Hexadec-2-enoyl-CoA + FADH2 (R01279, EC 1.3.8.7). Catalysed by acyl-CoA dehydrogenase: caiA (HSRCO_0070), caiA3 (HSRCO_0459).
Step 2: trans-Hexadec-2-enoyl-CoA <=> (S)-3-Hydroxyhexadecanoyl-CoA. Reaction R04738. No gene is listed for this step.
Step 3: (S)-3-Hydroxyhexadecanoyl-CoA <=> 3-Oxopalmitoyl-CoA. Reaction R04737. No gene is listed for this step.
Step 4: 3-Oxopalmitoyl-CoA <=> Tetradecanoyl-CoA + Acetyl-CoA. Tetradecanoyl-CoA + Acetyl-CoA <=> CoA + 3-Oxopalmitoyl-CoA (R03991, EC 2.3.1.16). Catalysed by acetyl-CoA acyltransferase: paaJ3 (HSRCO_2641), paaJ4 (HSRCO_2698).
Step 5: Tetradecanoyl-CoA => trans-Tetradec-2-enoyl-CoA. Tetradecanoyl-CoA + FAD <=> trans-Tetradec-2-enoyl-CoA + FADH2 (R03990, EC 1.3.8.7). Catalysed by acyl-CoA dehydrogenase: caiA, caiA3.
Step 6: trans-Tetradec-2-enoyl-CoA <=> (S)-3-Hydroxytetradecanoyl-CoA. Reaction R04740. No gene is listed for this step.
Step 7: (S)-3-Hydroxytetradecanoyl-CoA <=> 3-Oxotetradecanoyl-CoA. Reaction R04739. No gene is listed for this step.
Step 8: 3-Oxotetradecanoyl-CoA <=> Lauroyl-CoA + Acetyl-CoA. Lauroyl-CoA + Acetyl-CoA <=> CoA + 3-Oxotetradecanoyl-CoA (R03858, EC 2.3.1.16). Catalysed by acetyl-CoA acyltransferase: paaJ3, paaJ4.
Step 9: Lauroyl-CoA => 2-trans-Dodecenoyl-CoA. Lauroyl-CoA + FAD <=> 2-trans-Dodecenoyl-CoA + FADH2 (R03857, EC 1.3.8.7). Catalysed by acyl-CoA dehydrogenase: caiA, caiA3.
Step 10: 2-trans-Dodecenoyl-CoA <=> (S)-3-Hydroxydodecanoyl-CoA. Reaction R04170. No gene is listed for this step.
Step 11: (S)-3-Hydroxydodecanoyl-CoA <=> 3-Oxododecanoyl-CoA. Reaction R04741. No gene is listed for this step.
Step 12: 3-Oxododecanoyl-CoA <=> Decanoyl-CoA + Acetyl-CoA. Decanoyl-CoA + Acetyl-CoA <=> CoA + 3-Oxododecanoyl-CoA (R04742, EC 2.3.1.16). Catalysed by acetyl-CoA acyltransferase: paaJ3, paaJ4.
Step 13: Decanoyl-CoA => trans-Dec-2-enoyl-CoA. Decanoyl-CoA + FAD <=> trans-Dec-2-enoyl-CoA + FADH2 (R04754, EC 1.3.8.7). Catalysed by acyl-CoA dehydrogenase: caiA, caiA3.
Step 14: trans-Dec-2-enoyl-CoA <=> (S)-Hydroxydecanoyl-CoA. Reaction R04744. No gene is listed for this step.
Step 15: (S)-Hydroxydecanoyl-CoA <=> 3-Oxodecanoyl-CoA. Reaction R04743. No gene is listed for this step.
Step 16: 3-Oxodecanoyl-CoA <=> Octanoyl-CoA + Acetyl-CoA. Octanoyl-CoA + Acetyl-CoA <=> CoA + 3-Oxodecanoyl-CoA (R03778, EC 2.3.1.16). Catalysed by acetyl-CoA acyltransferase: paaJ3, paaJ4.
Step 17: Octanoyl-CoA => trans-Oct-2-enoyl-CoA. Octanoyl-CoA + FAD <=> trans-Oct-2-enoyl-CoA + FADH2 (R03777, EC 1.3.8.7). Catalysed by acyl-CoA dehydrogenase: caiA, caiA3.
Step 18: trans-Oct-2-enoyl-CoA <=> (S)-3-Hydroxyoctanoyl-CoA. Reaction R04746. No gene is listed for this step.
Step 19: (S)-3-Hydroxyoctanoyl-CoA <=> 3-Oxooctanoyl-CoA. Reaction R04745. No gene is listed for this step.
Step 20: 3-Oxooctanoyl-CoA <=> Hexanoyl-CoA + Acetyl-CoA. Hexanoyl-CoA + Acetyl-CoA <=> CoA + 3-Oxooctanoyl-CoA (R04747, EC 2.3.1.16). Catalysed by acetyl-CoA acyltransferase: paaJ3, paaJ4.
Step 21: Hexanoyl-CoA => trans-Hex-2-enoyl-CoA. Hexanoyl-CoA + FAD <=> trans-Hex-2-enoyl-CoA + FADH2 (R04751, EC 1.3.8.7). Catalysed by acyl-CoA dehydrogenase: caiA, caiA3.
Step 22: trans-Hex-2-enoyl-CoA <=> (S)-Hydroxyhexanoyl-CoA. Reaction R04749. No gene is listed for this step.
Step 23: (S)-Hydroxyhexanoyl-CoA <=> 3-Oxohexanoyl-CoA. Reaction R04748. No gene is listed for this step.
Step 24: 3-Oxohexanoyl-CoA <=> Butanoyl-CoA + Acetyl-CoA. Acetyl-CoA + Butanoyl-CoA <=> CoA + 3-Oxohexanoyl-CoA (R01177, EC 2.3.1.16, 2.3.1.9). Catalysed by acetyl-CoA C-acetyltransferase: paaJ (HSRCO_1337), paaJ2 (HSRCO_1726); acetyl-CoA acyltransferase: paaJ3, paaJ4.
Step 25: Butanoyl-CoA <=> Crotonoyl-CoA. Butanoyl-CoA + FAD <=> FADH2 + Crotonoyl-CoA (R01175, EC 1.3.8.7). Catalysed by acyl-CoA dehydrogenase: caiA, caiA3.
Step 26: Crotonoyl-CoA <=> (S)-3-Hydroxybutanoyl-CoA. Reaction R03026. No gene is listed for this step.
Step 27: (S)-3-Hydroxybutanoyl-CoA <=> Acetoacetyl-CoA. Reaction R01975. No gene is listed for this step.
Step 28: Acetoacetyl-CoA <=> Acetyl-CoA. 2 Acetyl-CoA <=> CoA + Acetoacetyl-CoA (R00238, EC 2.3.1.16, 2.3.1.9). Catalysed by acetyl-CoA C-acetyltransferase: paaJ, paaJ2; acetyl-CoA acyltransferase: paaJ3, paaJ4.

Further reactions:
- Acetoacetyl-[acp] => (3R)-3-Hydroxybutanoyl-[acyl-carrier protein]. (3R)-3-Hydroxybutanoyl-[acyl-carrier protein] + NADP+ <=> Acetoacetyl-[acp] + NADPH + H+ (R04533, EC 1.1.1.100). Catalysed by 3-oxoacyl-[acyl-carrier protein] reductase: fabG2 (HSRCO_0039), fabG3 (HSRCO_0062), fabG8 (HSRCO_1463), fabG13 (HSRCO_2768).
- 3-Oxohexanoyl-[acp] => (3R)-3-Hydroxyhexanoyl-[acyl-carrier protein]. (3R)-3-Hydroxyhexanoyl-[acyl-carrier protein] + NADP+ <=> 3-Oxohexanoyl-[acp] + NADPH + H+ (R04953, EC 1.1.1.100). Catalysed by 3-oxoacyl-[acyl-carrier protein] reductase: fabG2, fabG3, fabG8, fabG13.
- 3-Oxooctanoyl-[acp] => (3R)-3-Hydroxyoctanoyl-[acyl-carrier protein]. (3R)-3-Hydroxyoctanoyl-[acyl-carrier protein] + NADP+ <=> 3-Oxooctanoyl-[acp] + NADPH + H+ (R04536, EC 1.1.1.100). Catalysed by 3-oxoacyl-[acyl-carrier protein] reductase: fabG2, fabG3, fabG8, fabG13.
- 3-Oxodecanoyl-[acp] => (3R)-3-Hydroxydecanoyl-[acyl-carrier protein]. (3R)-3-Hydroxydecanoyl-[acyl-carrier protein] + NADP+ <=> 3-Oxodecanoyl-[acp] + NADPH (R04534, EC 1.1.1.100). Catalysed by 3-oxoacyl-[acyl-carrier protein] reductase: fabG2, fabG3, fabG8, fabG13.
- 3-Oxododecanoyl-[acp] => (3R)-3-Hydroxydodecanoyl-[acyl-carrier protein]. (3R)-3-Hydroxydodecanoyl-[acyl-carrier protein] + NADP+ <=> 3-Oxododecanoyl-[acp] + NADPH + H+ (R04964, EC 1.1.1.100). Catalysed by 3-oxoacyl-[acyl-carrier protein] reductase: fabG2, fabG3, fabG8, fabG13.
- 3-Oxotetradecanoyl-[acp] => (3R)-3-Hydroxytetradecanoyl-[acyl-carrier protein]. (3R)-3-Hydroxytetradecanoyl-[acyl-carrier protein] + NADP+ <=> 3-Oxotetradecanoyl-[acp] + NADPH + H+ (R04566, EC 1.1.1.100). Catalysed by 3-oxoacyl-[acyl-carrier protein] reductase: fabG2, fabG3, fabG8, fabG13.
- 3-Oxohexadecanoyl-[acp] => (3R)-3-Hydroxypalmitoyl-[acyl-carrier protein]. (3R)-3-Hydroxypalmitoyl-[acyl-carrier protein] + NADP+ <=> 3-Oxohexadecanoyl-[acp] + NADPH + H+ (R04543, EC 1.1.1.100). Catalysed by 3-oxoacyl-[acyl-carrier protein] reductase: fabG2, fabG3, fabG8, fabG13.
- Acetyl-CoA => Malonyl-CoA. ATP + Acetyl-CoA + HCO3- <=> ADP + Orthophosphate + Malonyl-CoA (R00742, EC 6.4.1.2). Catalysed by acetyl-CoA/propionyl-CoA/long-chain acyl-CoA carboxylase, biotin carboxylase, biotin carboxyl carrier protein: HSRCO_2262.
- Hexadecanoic acid => Palmitoyl-CoA. ATP + Hexadecanoic acid + CoA <=> AMP + Palmitoyl-CoA + Diphosphate (R01280, EC 6.2.1.3). Catalysed by long-chain-fatty-acid---CoA ligase: faa1 (HSRCO_2643).
- 3-Oxostearoyl-[acp] => (3R)-3-Hydroxyoctadecanoyl-[acyl-carrier protein]. 3-Oxostearoyl-[acp] + NADPH + H+ <=> (3R)-3-Hydroxyoctadecanoyl-[acyl-carrier protein] + NADP+ (R07763, EC 1.1.1.100). Catalysed by 3-oxoacyl-[acyl-carrier protein] reductase: fabG2, fabG3, fabG8, fabG13.

Modules complete in this genome:
- beta-Oxidation, acyl-CoA synthesis (M00086)
